Model Exported from COBRA Toolbox (hongzhonglu/yeast_GEM_multi_omics_analysis): tRNA metabolism
Organism: Saccharomyces cerevisiae S288C
24 reactions and 24 genes.

reaction | equation | compartment | EC | gene rule | PMID
r_0209: arginyl-tRNA synthetase | ATP + L-arginine + tRNA(Arg) -> AMP + Arg-tRNA(Arg) + diphosphate | cytoplasm | - | YDR341C | -
r_0212: Asparaginyl-tRNA synthetase | ATP + L-asparagine + tRNA(Asn) -> AMP + Asn-tRNA(Asn) + diphosphate | cytoplasm | - | DED81 | -
r_0220: Aspartyl-tRNA synthetase | ATP + L-aspartate + tRNA(Asp) -> AMP + Asp-tRNA(Asp) + diphosphate | cytoplasm | - | DPS1 | -
r_0313: cysteinyl-tRNA synthetase | ATP + L-cysteine + tRNA(Cys) -> AMP + Cys-tRNA(Cys) + diphosphate | cytoplasm | - | CRS1 | -
r_0478: glutaminyl-tRNA synthetase | ATP + L-glutamine + tRNA(Gln) -> AMP + diphosphate + Gln-tRNA(Gln) | cytoplasm | - | GLN4 | -
r_0479: glutamyl-tRNA synthetase | ATP + L-glutamate + tRNA(Glu) -> AMP + diphosphate + Glu-tRNA(Glu) | cytoplasm | - | GUS1 | -
r_0539: histidyl-tRNA synthetase | ATP + L-histidine + tRNA(His) -> AMP + diphosphate + His-tRNA(His) | cytoplasm | - | HTS1 | -
r_0540: histidyl-tRNA synthetase | ATP + L-histidine + tRNA(His) -> AMP + diphosphate + His-tRNA(His) | cytoplasm | - | HTS1 | -
r_0665: isoleucyl-tRNA synthetase | ATP + L-isoleucine + tRNA(Ile) -> AMP + diphosphate + Ile-tRNA(Ile) | cytoplasm | - | ILS1 | -
r_0701: leucyl-tRNA synthetase | ATP + L-leucine + tRNA(Leu) -> AMP + diphosphate + Leu-tRNA(Leu) | cytoplasm | - | CDC60 | -
r_0711: lysyl-tRNA synthetase | ATP + L-lysine + tRNA(Lys) -> AMP + diphosphate + Lys-tRNA(Lys) | cytoplasm | - | KRS1 | -
r_0729: methionyl-tRNA synthetase | ATP + L-methionine + tRNA(Met) -> AMP + diphosphate + Met-tRNA(Met) | cytoplasm | - | MES1 | -
r_0852: phenylalanyl-tRNA synthetase | ATP + L-phenylalanine + tRNA(Phe) -> AMP + diphosphate + Phe-tRNA(Phe) | cytoplasm | - | FRS2 and FRS1 | -
r_0941: prolyl-tRNA synthetase | ATP + L-proline + tRNA(Pro) -> AMP + diphosphate + Pro-tRNA(Pro) | cytoplasm | - | YHR020W | -
r_0995: seryl-tRNA synthetase | ATP + L-serine + tRNA(Ser) -> AMP + diphosphate + Ser-tRNA(Ser) | cytoplasm | - | SES1 or DIA4 | -
r_1042: threonyl-tRNA synthetase | ATP + L-threonine + tRNA(Thr) -> AMP + diphosphate + Thr-tRNA(Thr) | cytoplasm | - | THS1 | -
r_1057: tryptophanyl-tRNA synthetase | ATP + L-tryptophan + tRNA(Trp) -> AMP + diphosphate + Trp-tRNA(Trp) | cytoplasm | - | WRS1 | -
r_1089: valyl-tRNA synthetase | ATP + L-valine + tRNA(Val) -> AMP + diphosphate + Val-tRNA(Val) | cytoplasm | - | VAS1 | -
r_1090: valyl-tRNA synthetase | ATP + L-valine + tRNA(Val) -> AMP + diphosphate + Val-tRNA(Val) | cytoplasm | - | VAS1 | -
r_4218: D-aminoacyl-tRNA deacylase (DTD) (EC 3.1.1.96) (D-tyrosyl-tRNA(Tyr) deacylase) (Gly-tRNA(Ala) deacylase) (EC 3.1.1.-) | H2O + Glycyl-tRNA(Ala) <-> H+ + L-glycine + tRNA(Ala) | cytoplasm | - | DTD1 | -
r_0512: glycyl-tRNA synthetase | ATP + L-glycine + tRNA(Gly) -> AMP + diphosphate + Gly-tRNA(Gly) | cytoplasm | - | GRS1 or GRS2 | -
r_0157: alanyl-tRNA synthetase | ATP + L-alanine + tRNA(Ala) -> Ala-tRNA(Ala) + AMP + diphosphate | cytoplasm | - | ALA1 | -
r_4219: D-aminoacyl-tRNA deacylase (DTD) (EC 3.1.1.96) (D-tyrosyl-tRNA(Tyr) deacylase) (Gly-tRNA(Ala) deacylase) (EC 3.1.1.-) | H2O + D-tyrosyl-tRNA(Tyr) <-> H+ + tRNA(Tyr) + D-tyrosine | cytoplasm | - | DTD1 | -
r_1066: tyrosyl-tRNA synthetase | ATP + L-tyrosine + tRNA(Tyr) -> AMP + diphosphate + Tyr-tRNA(Tyr) | cytoplasm | - | TYS1 | -